Path2Models BMID000000142208: Phosphonate and phosphinate metabolism
Organism: Streptococcus suis SC070731
2 reactions and 2 genes.
The model assigns no subsystems; reactions are grouped by the KEGG pathway of their KEGG reaction, so a group may be only a fragment of its pathway. Arrows are two-way because the pipeline did not curate directions.

1. Phosphonoacetate phosphonohydrolase, EC 3.11.1.2
   H2O + hydrogen phosphonatoacetate(2-) ⇌ H(+) + acetate + phosphate  (intracellular)
   Genes: NJAUSS_0830

2. acetyl-CoA:demethylphosphinothricin N-acetyltransferase, EC 2.3.1.-
   H(+) + CoA + N-acetyl demethylphosphinothricin ⇌ acetyl-CoA(4-) + demethyl-phosphinothricin  (intracellular)
   Genes: NJAUSS_0756

Genes: NJAUSS_0830, NJAUSS_0756